A KEGG organism pathway
Organism: Polistes canadensis (Eukaryotes > Animals > Insects > Hymenoptera)
Genes are placed on KEGG's reference pathway by orthology. The organism may not use every step.

## Reaction sequence 1
(1) ADP => dADP. dADP + Thioredoxin disulfide + H2O <=> Thioredoxin + ADP (R02017, EC 1.17.4.1). Catalysed by ribonucleoside-diphosphate reductase subunit M1: RnrL (106787688), 106788628; ribonucleoside-diphosphate reductase subunit M2: RnrS (106792164).
(2) dADP <=> dATP. ATP + dADP <=> ADP + dATP (R01137, EC 2.7.4.6). Catalysed by nucleoside-diphosphate kinase: nmdyn-D6 (106783809), awd (106792177), nmdyn-D7 (106793828); adenylate/nucleoside-diphosphate kinase: 106788093.
(3) New starting compound: GDP => dGDP. dGDP + Thioredoxin disulfide + H2O <=> GDP + Thioredoxin (R02019, EC 1.17.4.1). Catalysed by ribonucleoside-diphosphate reductase subunit M1: RnrL, 106788628; ribonucleoside-diphosphate reductase subunit M2: RnrS.
(4) dGDP <=> dGTP. ATP + dGDP <=> ADP + dGTP (R01857, EC 2.7.4.6). Catalysed by nucleoside-diphosphate kinase: nmdyn-D6, awd, nmdyn-D7; adenylate/nucleoside-diphosphate kinase: 106788093.
(5) New starting compound: CDP => dCDP. dCDP + Thioredoxin disulfide + H2O <=> Thioredoxin + CDP (R02024, EC 1.17.4.1). Catalysed by ribonucleoside-diphosphate reductase subunit M1: RnrL, 106788628; ribonucleoside-diphosphate reductase subunit M2: RnrS.
(6) dCDP <=> dCTP. ATP + dCDP <=> ADP + dCTP (R02326, EC 2.7.4.6). Catalysed by nucleoside-diphosphate kinase: nmdyn-D6, awd, nmdyn-D7; adenylate/nucleoside-diphosphate kinase: 106788093.
(7) New starting compound: UDP <=> dUDP. dUDP + Thioredoxin disulfide + H2O <=> Thioredoxin + UDP (R02018, EC 1.17.4.1). Catalysed by ribonucleoside-diphosphate reductase subunit M1: RnrL, 106788628; ribonucleoside-diphosphate reductase subunit M2: RnrS.
(8) dUDP <=> dUTP. ATP + dUDP <=> ADP + dUTP (R02331, EC 2.7.4.6). Catalysed by nucleoside-diphosphate kinase: nmdyn-D6, awd, nmdyn-D7; adenylate/nucleoside-diphosphate kinase: 106788093.

## Reaction sequence 2
(1) AMP => IMP. AMP + H2O <=> IMP + Ammonia (R00181, EC 3.5.4.6). Catalysed by AMP deaminase: AMPdeam (106791338).
(2) IMP => Inosine. IMP + H2O <=> Inosine + Orthophosphate (R01126, EC 3.1.3.5). Catalysed by 5'-nucleotidase: Nt5b (106788798); 5'-nucleotidase: 106785266.
(3) From the substrate of step 1: AMP => Adenosine. AMP + H2O <=> Adenosine + Orthophosphate (R00183, EC 3.1.3.5). Catalysed by 5'-nucleotidase: Nt5b; 5'-nucleotidase: 106785266.
(4) Adenosine => Inosine. Adenosine + H2O <=> Inosine + Ammonia (R01560, EC 3.5.4.4). Catalysed by adenosine deaminase CECR1: 106788157.
(5) Inosine <=> Hypoxanthine. Inosine + Orthophosphate <=> Hypoxanthine + alpha-D-Ribose 1-phosphate (R01863, EC 2.4.2.1). Catalysed by purine-nucleoside phosphorylase: 106792396.
(6) Hypoxanthine => Xanthine. Hypoxanthine + NAD+ + H2O <=> Xanthine + NADH + H+ (R01768, EC 1.17.1.4). Catalysed by xanthine dehydrogenase/oxidase: 106785781, 106786804, ry (106790306). Alternatively: Hypoxanthine + Oxygen + H2O <=> Xanthine + Hydrogen peroxide (R01769, EC 1.17.3.2). Catalysed by xanthine dehydrogenase/oxidase: 106785781, 106786804, ry.
(7) Xanthine => Urate. Xanthine + NAD+ + H2O <=> Urate + NADH + H+ (R02103, EC 1.17.1.4). Catalysed by xanthine dehydrogenase/oxidase: 106785781, 106786804, ry. Alternatively: Xanthine + H2O + Oxygen <=> Urate + Hydrogen peroxide (R02107, EC 1.17.3.2). Catalysed by xanthine dehydrogenase/oxidase: 106785781, 106786804, ry.

## Reaction sequence 3
(1) UDP <=> dUDP. Reaction R02018 (RnrL, 106788628, RnrS), as in step 7 of reaction sequence 1.
(2) dUDP <=> dUTP. Reaction R02331 (nmdyn-D6, awd, nmdyn-D7, 106788093), as in step 8 of reaction sequence 1.
(3) dUTP => dUMP. dUTP + H2O <=> dUMP + Diphosphate (R02100, EC 3.6.1.23). Catalysed by dUTP diphosphatase: 106790380.
(4) dUMP => dTMP. dUMP + 5,10-Methylenetetrahydrofolate <=> Dihydrofolate + dTMP (R02101, EC 2.1.1.45). Catalysed by thymidylate synthase: Ts (106787086).
(5) dTMP => dTDP. ATP + dTMP <=> ADP + dTDP (R02094, EC 2.7.4.9). Catalysed by dTMP kinase: 106787702.
(6) dTDP <=> dTTP. ATP + dTDP <=> ADP + dTTP (R02093, EC 2.7.4.6). Catalysed by nucleoside-diphosphate kinase: nmdyn-D6, awd, nmdyn-D7; adenylate/nucleoside-diphosphate kinase: 106788093.

## Reaction sequence 4
(1) IMP => N6-(1,2-Dicarboxyethyl)-AMP. GTP + IMP + L-Aspartate <=> GDP + Orthophosphate + N6-(1,2-Dicarboxyethyl)-AMP (R01135, EC 6.3.4.4). Catalysed by adenylosuccinate synthase: Adss (106786578).
(2) N6-(1,2-Dicarboxyethyl)-AMP => AMP. N6-(1,2-Dicarboxyethyl)-AMP <=> Fumarate + AMP (R01083, EC 4.3.2.2). Catalysed by adenylosuccinate lyase: Adsl (106785660).
(3) AMP <=> ADP. ATP + AMP <=> 2 ADP (R00127, EC 2.7.4.3). Catalysed by adenylate kinase: Ak2 (106786835), 106787708; adenylate kinase: Ak6 (106789048); adenylate/nucleoside-diphosphate kinase: 106788093. Alternatively: Nucleoside triphosphate + AMP <=> NDP + ADP (R00333, EC 2.7.4.10). Catalysed by nucleoside-triphosphate--adenylate kinase: Ak3 (106789377).
(4) ADP <=> ATP. ATP + NDP <=> ADP + Nucleoside triphosphate (R00331, EC 2.7.4.6). Catalysed by nucleoside-diphosphate kinase: nmdyn-D6, awd, nmdyn-D7; adenylate/nucleoside-diphosphate kinase: 106788093.

## Reaction sequence 5
(1) IMP => Xanthosine 5'-phosphate. IMP + NAD+ + H2O <=> Xanthosine 5'-phosphate + NADH + H+ (R01130, EC 1.1.1.205). Catalysed by IMP dehydrogenase: ras (106791887).
(2) Xanthosine 5'-phosphate => GMP. ATP + Xanthosine 5'-phosphate + Ammonia <=> AMP + Diphosphate + GMP (R01230, EC 6.3.5.2). Catalysed by GMP synthase (glutamine-hydrolysing): bur (106784048). Alternatively: ATP + Xanthosine 5'-phosphate + L-Glutamine + H2O <=> AMP + Diphosphate + GMP + L-Glutamate (R01231, EC 6.3.5.2). Catalysed by GMP synthase (glutamine-hydrolysing): bur.
(3) GMP <=> GDP. ATP + GMP <=> ADP + GDP (R00332, EC 2.7.4.8). Catalysed by guanylate kinase: 106793906.
(4) GDP <=> GTP. ATP + GDP <=> ADP + GTP (R00330, EC 2.7.4.6). Catalysed by nucleoside-diphosphate kinase: nmdyn-D6, awd, nmdyn-D7; adenylate/nucleoside-diphosphate kinase: 106788093.

## Reaction sequence 6
(1) UMP <=> UDP. ATP + UMP <=> ADP + UDP (R00158, EC 2.7.4.14). Catalysed by UMP-CMP kinase: Dak1 (106792326).
(2) UDP <=> UTP. ATP + UDP <=> ADP + UTP (R00156, EC 2.7.4.6). Catalysed by nucleoside-diphosphate kinase: nmdyn-D6, awd, nmdyn-D7; adenylate/nucleoside-diphosphate kinase: 106788093.
(3) UTP => CTP. ATP + UTP + Ammonia <=> ADP + Orthophosphate + CTP (R00571, EC 6.3.4.2). Catalysed by CTP synthase: Ctps (106784356). Alternatively: ATP + UTP + L-Glutamine + H2O <=> ADP + Orthophosphate + CTP + L-Glutamate (R00573, EC 6.3.4.2). Catalysed by CTP synthase: Ctps.
(4) CTP <=> CDP. ATP + CDP <=> ADP + CTP (R00570, EC 2.7.4.6). Catalysed by nucleoside-diphosphate kinase: nmdyn-D6, awd, nmdyn-D7; adenylate/nucleoside-diphosphate kinase: 106788093.

## Reaction sequence 7
(1) GMP => Guanosine. GMP + H2O <=> Guanosine + Orthophosphate (R01227, EC 3.1.3.5). Catalysed by 5'-nucleotidase: Nt5b; 5'-nucleotidase: 106785266.
(2) Guanosine <=> Guanine. Guanosine + Orthophosphate <=> Guanine + alpha-D-Ribose 1-phosphate (R02147, EC 2.4.2.1). Catalysed by purine-nucleoside phosphorylase: 106792396.
(3) Guanine => Xanthine. Guanine + H2O <=> Xanthine + Ammonia (R01676, EC 3.5.4.3). Catalysed by guanine deaminase: DhpD (106785337).
(4) Xanthine => Urate. Reaction R02103 (106785781, 106786804, ry), as in step 7 of reaction sequence 2. Alternatively: Reaction R02107 (106785781, 106786804, ry), as in step 7 of reaction sequence 2.

## Further reactions
- Adenine <=> AMP. AMP + Diphosphate <=> Adenine + 5-Phospho-alpha-D-ribose 1-diphosphate (R00190, EC 2.4.2.7). Catalysed by adenine phosphoribosyltransferase: Aprt (106788375).
- GDP => GMP. GDP + H2O <=> GMP + Orthophosphate (R00328, EC 3.6.1.6). Catalysed by ectonucleoside triphosphate diphosphohydrolase 5/6: 106783710; soluble calcium-activated nucleotidase 1: 106788039.
- GMP => IMP. IMP + Ammonia + NADP+ <=> GMP + NADPH + H+ (R01134, EC 1.7.1.7). Catalysed by GMP reductase: 106784453.
- Deoxyguanosine => dGMP. ATP + Deoxyguanosine <=> ADP + dGMP (R01967, EC 2.7.1.145). Catalysed by deoxynucleoside kinase: dnk (106784413).
- dGMP => Deoxyguanosine. dGMP + H2O <=> Deoxyguanosine + Orthophosphate (R01968, EC 3.1.3.5, 3.1.3.89). Catalysed by 5'-nucleotidase: Nt5b; 5'-deoxynucleotidase: 106791274; 5'-nucleotidase: 106785266.
- Deoxyguanosine <=> Guanine. Deoxyguanosine + Orthophosphate <=> Guanine + 2-Deoxy-D-ribose 1-phosphate (R01969, EC 2.4.2.1). Catalysed by purine-nucleoside phosphorylase: 106792396.
- dGMP <=> dGDP. ATP + dGMP <=> ADP + dGDP (R02090, EC 2.7.4.8). Catalysed by guanylate kinase: 106793906.
- UMP => Uridine. UMP + H2O <=> Uridine + Orthophosphate (R00963, EC 3.1.3.5). Catalysed by 5'-nucleotidase: Nt5b; 5'-nucleotidase: 106785266.
- Uridine => UMP. ATP + Uridine <=> ADP + UMP (R00964, EC 2.7.1.48). Catalysed by uridine kinase: l(2)k01209 (106785198), Uck (106786927).
- Uridine => UMP. GTP + Uridine <=> GDP + UMP (R00968, EC 2.7.1.48). Catalysed by uridine kinase: l(2)k01209, Uck.
- Uridine <=> Uracil. Uridine + Orthophosphate <=> Uracil + alpha-D-Ribose 1-phosphate (R01876, EC 2.4.2.3). Catalysed by uridine phosphorylase: 106787251.
- CMP => Cytidine. CMP + H2O <=> Cytidine + Orthophosphate (R00511, EC 3.1.3.5, 3.1.3.91). Catalysed by 5'-nucleotidase: Nt5b; 5'-nucleotidase: 106785266; 7-methylguanosine nucleotidase: cN-IIIB (106787126).
- Cytidine => CMP. ATP + Cytidine <=> ADP + CMP (R00513, EC 2.7.1.48). Catalysed by uridine kinase: l(2)k01209, Uck.
- CMP <=> CDP. ATP + CMP <=> ADP + CDP (R00512, EC 2.7.4.14). Catalysed by UMP-CMP kinase: Dak1.
- Cytidine => CMP. GTP + Cytidine <=> GDP + CMP (R00517, EC 2.7.1.48). Catalysed by uridine kinase: l(2)k01209, Uck.
- dCMP => dUMP. dCMP + H2O <=> dUMP + Ammonia (R01663, EC 3.5.4.12). Catalysed by dCMP deaminase: 106784101.
- dUMP => dUDP. ATP + dUMP <=> ADP + dUDP (R02098, EC 2.7.4.9). Catalysed by dTMP kinase: 106787702.
- dUMP => Deoxyuridine. dUMP + H2O <=> Deoxyuridine + Orthophosphate (R02102, EC 3.1.3.5, 3.1.3.89). Catalysed by 5'-nucleotidase: Nt5b; 5'-deoxynucleotidase: 106791274; 5'-nucleotidase: 106785266.
- Deoxyuridine => dUMP. ATP + Deoxyuridine <=> ADP + dUMP (R02099, EC 2.7.1.145). Catalysed by deoxynucleoside kinase: dnk.
- dCMP => Deoxycytidine. dCMP + H2O <=> Deoxycytidine + Orthophosphate (R01664, EC 3.1.3.5, 3.1.3.89). Catalysed by 5'-nucleotidase: Nt5b; 5'-deoxynucleotidase: 106791274; 5'-nucleotidase: 106785266.
- Deoxycytidine => dCMP. ATP + Deoxycytidine <=> ADP + dCMP (R01666, EC 2.7.1.145). Catalysed by deoxynucleoside kinase: dnk.
- dCMP <=> dCDP. ATP + dCMP <=> ADP + dCDP (R01665, EC 2.7.4.14). Catalysed by UMP-CMP kinase: Dak1.
- dTMP => Thymidine. dTMP + H2O <=> Thymidine + Orthophosphate (R01569, EC 3.1.3.5, 3.1.3.89). Catalysed by 5'-nucleotidase: Nt5b; 5'-deoxynucleotidase: 106791274; 5'-nucleotidase: 106785266.
- Thymidine => dTMP. ATP + Thymidine <=> ADP + dTMP (R01567, EC 2.7.1.145). Catalysed by deoxynucleoside kinase: dnk.
- Adenosine <=> AMP. ATP + Adenosine <=> ADP + AMP (R00185, EC 2.7.1.20). Catalysed by adenosine kinase: Adk2 (106786121).
- Adenosine <=> Adenine. Adenosine + Orthophosphate <=> Adenine + alpha-D-Ribose 1-phosphate (R01561, EC 2.4.2.1). Catalysed by purine-nucleoside phosphorylase: 106792396.
- Xanthosine 5'-phosphate => Xanthosine. Xanthosine 5'-phosphate + H2O <=> Xanthosine + Orthophosphate (R02719, EC 3.1.3.5). Catalysed by 5'-nucleotidase: Nt5b; 5'-nucleotidase: 106785266.
- Xanthosine <=> Xanthine. Xanthosine + Orthophosphate <=> Xanthine + alpha-D-Ribose 1-phosphate (R02297, EC 2.4.2.1). Catalysed by purine-nucleoside phosphorylase: 106792396.
- ATP => ADP. ATP + H2O <=> ADP + Orthophosphate (R00086, EC 3.6.1.15). Catalysed by nucleoside-triphosphatase: 106788761.
- XTP => Xanthosine 5'-phosphate. XTP + H2O <=> Xanthosine 5'-phosphate + Diphosphate (R02720, EC 3.6.1.66). Catalysed by XTP/dITP diphosphohydrolase: 106788366.
- dIDP <=> dITP. ATP + dIDP <=> ADP + dITP (R03530, EC 2.7.4.6). Catalysed by nucleoside-diphosphate kinase: nmdyn-D6, awd, nmdyn-D7; adenylate/nucleoside-diphosphate kinase: 106788093.
- dITP => 2'-Deoxyinosine 5'-phosphate. dITP + H2O <=> 2'-Deoxyinosine 5'-phosphate + Diphosphate (R03531, EC 3.6.1.66). Catalysed by XTP/dITP diphosphohydrolase: 106788366.
- 2'-Deoxyinosine 5'-phosphate => Deoxyinosine. 2'-Deoxyinosine 5'-phosphate + H2O <=> Deoxyinosine + Orthophosphate (R12958, EC 3.1.3.5, 3.1.3.89). Catalysed by 5'-nucleotidase: Nt5b; 5'-deoxynucleotidase: 106791274; 5'-nucleotidase: 106785266.
- Deoxyinosine <=> Hypoxanthine. Deoxyinosine + Orthophosphate <=> Hypoxanthine + 2-Deoxy-D-ribose 1-phosphate (R02748, EC 2.4.2.1). Catalysed by purine-nucleoside phosphorylase: 106792396.
- IDP <=> ITP. ATP + IDP <=> ADP + ITP (R00722, EC 2.7.4.6). Catalysed by nucleoside-diphosphate kinase: nmdyn-D6, awd, nmdyn-D7; adenylate/nucleoside-diphosphate kinase: 106788093.
- IDP => IMP. IDP + H2O <=> IMP + Orthophosphate (R00961, EC 3.6.1.6). Catalysed by ectonucleoside triphosphate diphosphohydrolase 5/6: 106783710; soluble calcium-activated nucleotidase 1: 106788039.
- dAMP <=> dADP. ATP + dAMP <=> ADP + dADP (R01547, EC 2.7.4.3). Catalysed by adenylate kinase: Ak2, 106787708; adenylate kinase: Ak6; adenylate/nucleoside-diphosphate kinase: 106788093.
- dAMP => Deoxyadenosine. dAMP + H2O <=> Deoxyadenosine + Orthophosphate (R02088, EC 3.1.3.5, 3.1.3.89). Catalysed by 5'-nucleotidase: Nt5b; 5'-deoxynucleotidase: 106791274; 5'-nucleotidase: 106785266.
- Deoxyadenosine => dAMP. ATP + Deoxyadenosine <=> ADP + dAMP (R02089, EC 2.7.1.145). Catalysed by deoxynucleoside kinase: dnk.
- Deoxyadenosine => Deoxyinosine. Deoxyadenosine + H2O <=> Deoxyinosine + Ammonia (R02556, EC 3.5.4.4). Catalysed by adenosine deaminase CECR1: 106788157.
- Deoxyadenosine <=> Adenine. Deoxyadenosine + Orthophosphate <=> Adenine + 2-Deoxy-D-ribose 1-phosphate (R02557, EC 2.4.2.1). Catalysed by purine-nucleoside phosphorylase: 106792396.

This pathway is Nucleotide metabolism - Polistes canadensis.
KEGG pathway pcf01232
Class: Pathway map

## Modules complete in this genome
- Adenine ribonucleotide biosynthesis, IMP => ADP,ATP (M00049)
- Guanine ribonucleotide biosynthesis, IMP => GDP,GTP (M00050)
- Pyrimidine ribonucleotide biosynthesis, UMP => UDP/UTP,CDP/CTP (M00052)
- Deoxyribonucleotide biosynthesis, ADP/GDP/CDP/UDP => dATP/dGTP/dCTP/dUTP (M00053)
- Pyrimidine deoxyribonucleotide biosynthesis, UDP => dTTP (M00938)
- Guanine ribonucleotide degradation, GMP => Urate (M00959)
- Adenine ribonucleotide degradation, AMP => Urate (M00958)
